JX_bin_7_pep (JianfengLiu1/Biohydrogen_GEMs_iMeta): Exchange and demand reactions
Organism: an organism or community that the file does not name
4 reactions.

Boundary reactions, extracellular space, both ways: 2-Oxobutanoate; L-Fucose; Myo-Inositol.
Boundary reactions, cytosol, leaves the system: Aminoacetaldehyde.